AGORA 1.03 Gordonia terrae C-6: Vitamin B12 metabolism
Organism: Gordonia terrae C-6
33 reactions and 33 genes.

reaction | equation | compartment | EC | gene rule | PMID
CBIAT: Cobinamide adenyltransferase | ATP + Cobinamide + H+ ⇌ Adenosyl cobinamide + triphosphate(5-) | cytosol | 2.5.1.17 | ((g.31992.CDS.2391)) or ((g.31992.CDS.1586)) | -
ADOCBIK: Adenosyl cobinamide kinase | Adenosyl cobinamide + ATP → Adenosyl cobinamide phosphate + ADP + H+ | cytosol | 2.7.1.156 | g.31992.CDS.591 | -
ACBIPGT: Adenosyl cobinamide phosphate guanyltransferase | Adenosyl cobinamide phosphate + GTP + H+ → Adenosine-GDP-cobinamide + Diphosphate | cytosol | 2.7.7.62 | 1316928.3.peg.664 | -
ADOCBLS: Adenosylcobalamin 5-phosphate synthase | Adenosine-GDP-cobinamide + N1-(alpha-D-ribosyl)-5,6-dimethylbenzimidazole → Adenosylcobalamin + GMP + H+ | cytosol | 2.7.8.26 | 1316928.3.peg.665 | -
ADOCBIK2: Adenosyl cobinamide kinase (GTP) | Adenosyl cobinamide + GTP → Adenosyl cobinamide phosphate + GDP + H+ | cytosol | - | g.31992.CDS.591 | -
CPC6R: precorrin-6A reductase | cobalt-precorrin 6 + H+ + NADPH → cobalt-dihydro-precorrin 6 + NADP+ | cytosol | 1.3.1.54 | 1316928.3.peg.636 | -
CPC6MT: precorrin-6Y C5,15-methyltransferase (decarboxylating) | 2 S-Adenosyl-L-methionine + cobalt-dihydro-precorrin 6 → 2 S-Adenosyl-L-homocysteine + CO2 + cobalt-precorrin 8 + H+ | cytosol | 2.1.1.132 | 1316928.3.peg.634 | -
P1CM: S adenosyl L methionine precorrin 1 C methyltransferase | S-Adenosyl-L-methionine + Precorrin 1 ⇌ S-Adenosyl-L-homocysteine + dihydrosirohydrochlorin | cytosol | - | g.31992.CDS.1194 or g.31992.CDS.1882 | -
UPP3MT3: S adenosyl L methionine uroporphyrinogen III C methyltransferase | S-Adenosyl-L-methionine + Uroporphyrinogen III ⇌ S-Adenosyl-L-homocysteine + H+ + Precorrin 1 | cytosol | - | g.31992.CDS.1882 or g.31992.CDS.1194 | -
PC20M: precorrin-2 C20-methyltransferase | S-Adenosyl-L-methionine + dihydrosirohydrochlorin → S-Adenosyl-L-homocysteine + H+ + Precorrin 3 A | cytosol | 2.1.1.130 | g.31992.CDS.784 | -
PRE3A: Cobalamin biosynthesis protein CobG | H+ + 0.5 O2 + Precorrin 3 A ⇌ Precorrin 3B | cytosol | - | g.31992.CDS.5 | -
PC17M: precorrin-3B C17-methyltransferase | S-Adenosyl-L-methionine + Precorrin 3B → S-Adenosyl-L-homocysteine + 3 H+ + Precorrin 4 | cytosol | 2.1.1.131 | g.31992.CDS.784 | -
PC11M: precorrin-4 C11-methyltransferase | S-Adenosyl-L-methionine + Precorrin 4 → S-Adenosyl-L-homocysteine + H+ + Precorrin 5 | cytosol | 2.1.1.133 | g.31992.CDS.466 | -
R05219: Precorrin 5 <=> Precorrin 6X | S-Adenosyl-L-methionine + H2O + Precorrin 5 → acetate + S-Adenosyl-L-homocysteine + H+ + Precorrin 6A | cytosol | 2.1.1.152 | g.31992.CDS.3277 | -
PC6AR: precorrin-6A reductase | H+ + NADPH + Precorrin 6A → NADP+ + Precorrin 6B | cytosol | 1.3.1.54 | g.31992.CDS.449 | -
PC6YM: precorrin-6Y C5,15-methyltransferase (decarboxylating) | 2 S-Adenosyl-L-methionine + Precorrin 6B → 2 S-Adenosyl-L-homocysteine + CO2 + 2 H+ + Precorrin 8 | cytosol | 2.1.1.132 | ((g.31992.CDS.98)) or ((g.31992.CDS.98)) | -
PC8XM: precorrin-8X methylmutase | H+ + Precorrin 8 → Hydrogenobyrinate | cytosol | 5.4.99.61 | ((g.31992.CDS.612)) or ((g.31992.CDS.3675)) | -
R05224: Hydrogenobyrinate  <=> Hydrogenobyrinate a,c diamide | 2 ATP + 2 L-glutamine + H2O + Hydrogenobyrinate → 2 ADP + 2 L-glutamate(1-) + H+ + Hydrogenobyrinate a,c diamide + Diphosphate | cytosol | - | g.31992.CDS.1488 or g.31992.CDS.3378 | -
COCHL: cobaltochelatase | ATP + Co2+ + H2O + Hydrogenobyrinate a,c diamide → ADP + Cob(II)yrinate a,c diamide + 3 H+ + phosphate | cytosol | 6.6.1.2 | 1316928.3.peg.1015 | -
CYRDAR: cob(II)yrinic acid a,c-diamide reductase | 2 Cob(II)yrinate a,c diamide + NADH → 2 Cob(I)yrinate a,c diamide + H+ + NAD+ | cytosol | - | 1316928.3.peg.1014 or 1316928.3.peg.2588 | -
CYRDAAT: cob(I)yrinic acid a,c-diamide adenosyltransferase | ATP + Cob(I)yrinate a,c diamide + H+ → Adenosyl cobyrinate diamide + triphosphate(5-) | cytosol | 2.5.1.17 | 1316928.3.peg.1014 or 1316928.3.peg.2588 | -
ADCYRS: adenosylcobyric acid synthase (glutamine-hydrolysing) | Adenosyl cobyrinate diamide + 4 ATP + 4 L-glutamine + 4 H2O → adenosyl-cobyric acid + 4 ADP + 4 L-glutamate(1-) + 4 H+ + 4 phosphate | cytosol | 6.3.5.10 | 1316928.3.peg.1021 | -
ADCPS1: adenosylcobinamide-phosphate synthase | adenosyl-cobyric acid + 1-Aminopropan-2-ol + ATP → Adenosyl cobinamide + ADP + H+ + phosphate | cytosol | 6.3.1.10 | g.31992.CDS.930 | -
ADCPS2: adenosylcobinamide-phosphate synthase | adenosyl-cobyric acid + D-1-Aminopropan-2-ol O-phosphate + ATP → Adenosyl cobinamide phosphate + ADP + H+ + phosphate | cytosol | 6.3.1.10 | 1316928.3.peg.695 | -
SHCHCC: sirohydrochlorin cobaltochelatase | Co2+ + dihydrosirohydrochlorin → cobalt-precorrin 2 + 3 H+ | cytosol | 4.99.1.3 | 1316928.3.peg.1009 | -
CPC2MT: precorrin-2 C20-methyltransferase | S-Adenosyl-L-methionine + cobalt-precorrin 2 → S-Adenosyl-L-homocysteine + cobalt-precorrin 3 + H+ | cytosol | 2.1.1.151 | 1316928.3.peg.637 | -
CPC3MT: precorrin-3B C17-methyltransferase | S-Adenosyl-L-methionine + cobalt-precorrin 3 → S-Adenosyl-L-homocysteine + cobalt-precorrin 4 | cytosol | 2.1.1.131 | 1316928.3.peg.637 | -
CPC4MT: precorrin-4 C11-methyltransferase | S-Adenosyl-L-methionine + cobalt-precorrin 4 → S-Adenosyl-L-homocysteine + cobalt-precorrin 5 + H+ | cytosol | 2.1.1.133 | 1316928.3.peg.635 | -
CPC8MM: precorrin-8X methylmutase | cobalt-precorrin 8 ⇌ Cobyrinate | cytosol | 5.4.99.60 | 1316928.3.peg.638 | -
CYRDAS: Cob(II)yrinate a,c-diamide synthase (glutamine-hydrolysing) | 2 ATP + Cobyrinate + 2 L-glutamine + H2O → 2 ADP + Cob(II)yrinate a,c diamide + 2 L-glutamate(1-) + H+ + Diphosphate | cytosol | - | 1316928.3.peg.1013 | -
RZ5PP: alpha-ribazole 5-phosphate phosphatase | N1-(5-Phospho-alpha-D-ribosyl)-5,6-dimethylbenzimidazole + H2O → phosphate + N1-(alpha-D-ribosyl)-5,6-dimethylbenzimidazole | cytosol | 3.1.3.73 | unknown gene | -
SHCHF: sirohydrochlorin ferrochelatase | Fe2+ + sirohydrochlorin → 3 H+ + Siroheme | cytosol | 4.99.1.4 | g.31992.CDS.124 or g.31992.CDS.3207 or g.31992.CDS.1882 | -
THRPD: threonine-phosphate decarboxylase | H+ + L-Threonine O-3-phosphate → D-1-Aminopropan-2-ol O-phosphate + CO2 | cytosol | - | g.31992.CDS.855 | -